Cardiolipin Biosynthesis CL(14:0/i-19:0/22:0/22:0) (SMP0204138)

Organism: Homo sapiens
Category: Metabolite Pathway / Metabolic

Description
Cardiolipin (CL) is an important component of the inner mitochondrial membrane where it constitutes about 20% of the total lipid composition. It is essential for the optimal function of numerous enzymes that are involved in mitochondrial energy metabolism (Wikipedia). Cardiolipin biosynthesis occurs mainly in the mitochondria, but there also exists an alternative synthesis route for CDP-diacylglycerol that takes place in the endoplasmic reticulum. This second route may supplement this pathway. All membrane-localized enzymes are coloured dark green in the image. First, dihydroxyacetone phosphate (or glycerone phosphate) from glycolysis is used by the cytosolic enzyme glycerol-3-phosphate dehydrogenase [NAD(+)] to synthesize sn-glycerol 3-phosphate. Second, the mitochondrial outer membrane enzyme glycerol-3-phosphate acyltransferase esterifies an acyl-group to the sn-1 position of sn-glycerol 3-phosphate to form 1-acyl-sn-glycerol 3-phosphate (lysophosphatidic acid or LPA). Third, the enzyme 1-acyl-sn-glycerol-3-phosphate acyltransferase converts LPA into phosphatidic acid (PA or 1,2-diacyl-sn-glycerol 3-phosphate) by esterifying an acyl-group to the sn-2 position of the glycerol backbone. PA is then transferred to the inner mitochondrial membrane to continue cardiolipin synthesis. Fourth, magnesium-dependent phosphatidate cytidylyltransferase catalyzes the conversion of PA into CDP-diacylglycerol. Fifth, CDP-diacylglycerol--glycerol-3-phosphate 3-phosphatidyltransferase synthesizes phosphatidylglycerophosphate (PGP). Sixth, phosphatidylglycerophosphatase and protein-tyrosine phosphatase dephosphorylates PGP to form phosphatidylglycerol (PG). Last, cardiolipin synthase catalyzes the synthesis of cardiolipin by transferring a phosphatidyl group from a second CDP-diacylglycerol to PG. It requires a divalent metal cation cofactor.

Reactions among these elements
1. Dihydroxyacetone phosphate + NADH => Glycerol 3-phosphate + NAD; enzyme: Glycerol-3-phosphate dehydrogenase [NAD(+)], cytoplasmic (GPD1)
2. Tetradecanoyl-CoA  + Glycerol 3-phosphate => Coenzyme A + LysoPA(14:0/0:0); enzyme: Glycerol-3-phosphate acyltransferase (GPAM), glycerol-3-phosphate acyltransferase

Proteins
Glycerol-3-phosphate dehydrogenase [NAD(+)], cytoplasmic (GPD1, P21695); 1-Acyl-sn-glycerol-3-phosphate acyltransferase epsilon (AGPAT5, Q9NUQ2); Phosphatidate cytidylyltransferase 2 (CDS2, O95674); CDP-diacylglycerol--glycerol-3-phosphate 3-phosphatidyltransferase, mitochondrial (PGS1, Q32NB8); Phosphatidylglycerophosphatase and protein-tyrosine phosphatase 1 (PTPMT1, Q8WUK0); Cardiolipin synthase (CRLS1, Q9UJA2); Glycerol-3-phosphate acyltransferase

Genes in the diagram
GPAM

Metabolites
CDP-DG(22:0/22:0); Coenzyme A; Cytidine monophosphate; Cytidine triphosphate; Dihydroxyacetone phosphate; Glycerol 3-phosphate; Hydrogen Ion; Isononadecanoyl-CoA; LysoPA(14:0/0:0); NAD; NADH; PG(16:0/16:0); PGP(14:0/i-19:0); Phosphate; Pyrophosphate; Tetradecanoyl-CoA ; Water

References
PMID 16678169, PMID 21173190, PMID 22409430, PMID 18238778, PMID 24549054, PMID 7772607, PMID 14702039, PMID 17974005